One subsystem of Cellulosilyticum lentocellum DSM 5427 (cgj-tang/MAMBO_MCMC_run), a genome-scale metabolic model of Cellulosilyticum lentocellum DSM 5427: 4 reactions and 3 genes.
The model file names no subsystems; reactions are grouped by the subsystem or pathway that their identifiers have in BiGG, VMH, KEGG or MetaCyc, so a group may be only a fragment of its pathway.

1. glutamine synthetase (uaaAgld), EC 6.3.1.2
   ATP + Ammonium + Undecaprenyl-diphospho-N-acetylmuramoyl-(N-acetylglucosamine)-L-alanyl-D-glutamyl-L-lysyl-D-alanyl-D-alanine => ADP + H+ + phosphate + Undecaprenyl-diphospho-N-acetylmuramoyl-(N-acetylglucosamine)-L-alanyl-D-glutaminyl-L-lysyl-D-alanyl-D-alanine  (cytosol)
   Genes: g.2732.peg.2477 [g328]

2. phospho-N-acetylmuramoyl-pentapeptide-transferase (gamma-glutamate), EC 2.7.8.13
   UDP-N-acetylmuramoyl-L-alanyl-gamma-D-glutamyl-L-lysyl-D-alanyl-D-alanine + Undecaprenyl phosphate => Undecaprenyl-diphospho-N-acetylmuramoyl-L-alanyl-gamma-D-glutamyl-L-lysyl-D-alanyl-D-alanine + UMP  (cytosol)
   Genes: g.2732.peg.58 [g182]

3. UDP-N-acetylglucosamine-N-acetylmuramyl-(pentapeptide)pyrophosphoryl-undecaprenol N-acetylglucosamine transferase, EC 2.4.1.227
   Undecaprenyl-diphospho-N-acetylmuramoyl-L-alanyl-gamma-D-glutamyl-L-lysyl-D-alanyl-D-alanine + UDP-N-acetyl-alpha-D-glucosamine(2-) => H+ + Undecaprenyl-diphospho-N-acetylmuramoyl-(N-acetylglucosamine)-L-alanyl-gamma-D-glutamyl-L-lysyl-D-alanyl-D-alanine + UDP  (cytosol)
   Genes: g.2732.peg.2027 [g631]

4. glutamine synthetase (uaaGgla), EC 6.3.1.2
   ATP + Ammonium + Undecaprenyl-diphospho-N-acetylmuramoyl-(N-acetylglucosamine)-L-alanyl-gamma-D-glutamyl-L-lysyl-D-alanyl-D-alanine => ADP + H+ + phosphate + Undecaprenyl-diphospho-N-acetylmuramoyl-(N-acetylglucosamine)-L-alanyl-D-isoglutaminyl-L-lysyl-D-alanyl-D-alanine  (cytosol)
   Genes: g.2732.peg.2477 [g328]

Subsystem: Peptidoglycan Metabolism